One subsystem of EMBL GEMs Prevotella intermedia ATCC 25611 DSM 20706, a genome-scale metabolic model of Prevotella intermedia ATCC 25611 DSM 20706: 123 reactions and 25 genes.
The model file names no subsystems; reactions are grouped by the subsystem or pathway that their identifiers have in BiGG, VMH, KEGG or MetaCyc, so a group may be only a fragment of its pathway.

- Acetoacetyl-ACP + H+ + NADPH <-> (3R)-3-Hydroxyacyl-[acyl-carrier protein] + NADP+ in the cytosol. 3-oxoacyl-[acyl-carrier-protein] reductase (n-C4:0) (EC 1.1.1.100), encoded by fabG [WP_014708549_1].
- (3R)-3-Hydroxyacyl-[acyl-carrier protein] -> But-2-enoyl-[acyl-carrier protein] + H2O in the cytosol. 3-hydroxyacyl-[acyl-carrier-protein] dehydratase (n-C4:0) (EC 4.2.1.58), no gene assigned.
- But-2-enoyl-[acyl-carrier protein] + H+ + NADH -> Butyryl-ACP (n-C4:0ACP) + NAD+ in the cytosol. Enoyl-[acyl-carrier-protein] reductase (NADH) (n-C4:0) (EC 2.3.1.-), encoded by BWX39_RS07995 [WP_028905433_1].
- Butyryl-ACP (n-C4:0ACP) + H+ + Malonyl-[acyl-carrier protein] -> 3-Oxohexanoyl-[acyl-carrier protein] + Acyl carrier protein + CO2 in the cytosol. 3-oxoacyl-[acyl-carrier-protein] synthase (n-C6:0) (EC 2.3.1.86), encoded by BWX39_RS03210 [WP_028904944_1] or fabF [WP_028905567_1].
- 3-Oxohexanoyl-[acyl-carrier protein] + H+ + NADPH <-> (R)-3-Hydroxyhexanoyl-[acyl-carrier protein] + NADP+ in the cytosol. 3-oxoacyl-[acyl-carrier-protein] reductase (n-C6:0) (EC 2.3.1.86), encoded by fabG [WP_014708549_1].
- (R)-3-Hydroxyhexanoyl-[acyl-carrier protein] -> H2O + Trans-Hex-2-enoyl-[acyl-carrier protein] in the cytosol. 3-hydroxyacyl-[acyl-carrier-protein] dehydratase (n-C6:0) (EC 4.2.1.59), no gene assigned.
- H+ + NADH + Trans-Hex-2-enoyl-[acyl-carrier protein] -> Hexanoyl-ACP (n-C6:0ACP) + NAD+ in the cytosol. Enoyl-[acyl-carrier-protein] reductase (NADH) (n-C6:0) (EC 2.3.1.-), encoded by BWX39_RS07995 [WP_028905433_1].
- H+ + Hexanoyl-ACP (n-C6:0ACP) + Malonyl-[acyl-carrier protein] -> 3-Oxooctanoyl-[acyl-carrier protein] + Acyl carrier protein + CO2 in the cytosol. 3-oxoacyl-[acyl-carrier-protein] synthase (n-C8:0) (EC 2.3.1.86), encoded by BWX39_RS03210 [WP_028904944_1] or fabF [WP_028905567_1].
- 3-Oxooctanoyl-[acyl-carrier protein] + H+ + NADPH <-> (R)-3-Hydroxyoctanoyl-[acyl-carrier protein] + NADP+ in the cytosol. 3-oxoacyl-[acyl-carrier-protein] reductase (n-C8:0) (EC 2.3.1.86), encoded by fabG [WP_014708549_1].
- (R)-3-Hydroxyoctanoyl-[acyl-carrier protein] -> H2O + Trans-Oct-2-enoyl-[acyl-carrier protein] in the cytosol. 3-hydroxyacyl-[acyl-carrier-protein] dehydratase (n-C8:0) (EC 4.2.1.59), no gene assigned.
- H+ + NADH + Trans-Oct-2-enoyl-[acyl-carrier protein] -> NAD+ + Octanoyl-ACP (n-C8:0ACP) in the cytosol. Enoyl-[acyl-carrier-protein] reductase (NADH) (n-C8:0) (EC 2.3.1.-), encoded by BWX39_RS07995 [WP_028905433_1].
- H+ + Malonyl-[acyl-carrier protein] + Octanoyl-ACP (n-C8:0ACP) -> 3-Oxodecanoyl-[acyl-carrier protein] + Acyl carrier protein + CO2 in the cytosol. 3-oxoacyl-[acyl-carrier-protein] synthase (n-C10:0) (EC 2.3.1.86), encoded by BWX39_RS03210 [WP_028904944_1] or fabF [WP_028905567_1].
- 3-Oxodecanoyl-[acyl-carrier protein] + H+ + NADPH <-> (R)-3-Hydroxydecanoyl-[acyl-carrier protein] + NADP+ in the cytosol. 3-oxoacyl-[acyl-carrier-protein] reductase (n-C10:0) (EC 2.3.1.86), encoded by fabG [WP_014708549_1].
- (R)-3-Hydroxydecanoyl-[acyl-carrier protein] -> H2O + Trans-Dec-2-enoyl-[acyl-carrier protein] in the cytosol. 3-hydroxyacyl-[acyl-carrier-protein] dehydratase (n-C10:0) (EC 4.2.1.59), no gene assigned.
- H+ + NADH + Trans-Dec-2-enoyl-[acyl-carrier protein] -> Decanoyl-ACP (n-C10:0ACP) + NAD+ in the cytosol. Enoyl-[acyl-carrier-protein] reductase (NADH) (n-C10:0) (EC 2.3.1.-), encoded by BWX39_RS07995 [WP_028905433_1].
- Decanoyl-ACP (n-C10:0ACP) + H+ + Malonyl-[acyl-carrier protein] -> 3-Oxododecanoyl-[acyl-carrier protein] + Acyl carrier protein + CO2 in the cytosol. 3-oxoacyl-[acyl-carrier-protein] synthase (n-C12:0) (EC 2.3.1.86), encoded by BWX39_RS03210 [WP_028904944_1] or fabF [WP_028905567_1].
- 3-Oxododecanoyl-[acyl-carrier protein] + H+ + NADPH <-> (R)-3-Hydroxydodecanoyl-[acyl-carrier protein] + NADP+ in the cytosol. 3-oxoacyl-[acyl-carrier-protein] reductase (n-C12:0) (EC 2.3.1.86), encoded by fabG [WP_014708549_1].
- (R)-3-Hydroxydodecanoyl-[acyl-carrier protein] -> H2O + Trans-Dodec-2-enoyl-[acyl-carrier protein] in the cytosol. 3-hydroxyacyl-[acyl-carrier-protein] dehydratase (n-C12:0) (EC 4.2.1.59), no gene assigned.
- H+ + NADH + Trans-Dodec-2-enoyl-[acyl-carrier protein] -> Dodecanoyl-ACP (n-C12:0ACP) + NAD+ in the cytosol. Enoyl-[acyl-carrier-protein] reductase (NADH) (n-C12:0) (EC 2.3.1.-), encoded by BWX39_RS07995 [WP_028905433_1].
- Dodecanoyl-ACP (n-C12:0ACP) + H+ + Malonyl-[acyl-carrier protein] -> 3-Oxotetradecanoyl-[acyl-carrier protein] + Acyl carrier protein + CO2 in the cytosol. 3-oxoacyl-[acyl-carrier-protein] synthase (n-C14:0) (EC 2.3.1.86), encoded by BWX39_RS03210 [WP_028904944_1] or fabF [WP_028905567_1].
- 3-Oxotetradecanoyl-[acyl-carrier protein] + H+ + NADPH <-> (R)-3-Hydroxytetradecanoyl-[acyl-carrier protein] + NADP+ in the cytosol. 3-oxoacyl-[acyl-carrier-protein] reductase (n-C14:0) (EC 2.3.1.86), encoded by fabG [WP_014708549_1].
- (R)-3-Hydroxytetradecanoyl-[acyl-carrier protein] -> H2O + Trans-Tetradec-2-enoyl-[acyl-carrier protein] in the cytosol. 3-hydroxyacyl-[acyl-carrier-protein] dehydratase (n-C14:0) (EC 4.2.1.59), no gene assigned.
- H+ + NADH + Trans-Tetradec-2-enoyl-[acyl-carrier protein] -> Myristoyl-ACP (n-C14:0ACP) + NAD+ in the cytosol. Enoyl-[acyl-carrier-protein] reductase (NADH) (n-C14:0) (EC 2.3.1.-), encoded by BWX39_RS07995 [WP_028905433_1].
- H+ + Malonyl-[acyl-carrier protein] + Myristoyl-ACP (n-C14:0ACP) -> 3-Oxohexadecanoyl-[acyl-carrier protein] + Acyl carrier protein + CO2 in the cytosol. 3-oxoacyl-[acyl-carrier-protein] synthase (n-C16:0) (EC 2.3.1.86), encoded by BWX39_RS03210 [WP_028904944_1] or fabF [WP_028905567_1].
- 3-Oxohexadecanoyl-[acyl-carrier protein] + H+ + NADPH <-> R-3-hydroxypalmitoyl-[acyl-carrier protein] + NADP+ in the cytosol. 3-oxoacyl-[acyl-carrier-protein] reductase (n-C16:0) (EC 2.3.1.86), encoded by fabG [WP_014708549_1].
- R-3-hydroxypalmitoyl-[acyl-carrier protein] -> H2O + Trans-Hexadec-2-enoyl-[acyl-carrier protein] in the cytosol. 3-hydroxyacyl-[acyl-carrier-protein] dehydratase (n-C16:0) (EC 4.2.1.59), no gene assigned.
- H+ + NADH + Trans-Hexadec-2-enoyl-[acyl-carrier protein] -> NAD+ + Palmitoyl-ACP (n-C16:0ACP) in the cytosol. Enoyl-[acyl-carrier-protein] reductase (NADH) (n-C16:0) (EC 1.3.1.9), encoded by BWX39_RS07995 [WP_028905433_1].
- H+ + Malonyl-[acyl-carrier protein] + Palmitoyl-ACP (n-C16:0ACP) -> 3-Oxooctadecanoyl-[acyl-carrier protein] + Acyl carrier protein + CO2 in the cytosol. 3-oxoacyl-[acyl-carrier-protein] synthase (n-C18:0) (EC 2.3.1.41), encoded by BWX39_RS03210 [WP_028904944_1] or fabF [WP_028905567_1].
- 3-Oxooctadecanoyl-[acyl-carrier protein] + H+ + NADPH <-> (R)-3-Hydroxyoctadecanoyl-[acyl-carrier protein] + NADP+ in the cytosol. 3-oxoacyl-[acyl-carrier-protein] reductase (n-C18:0) (EC 1.1.1.100), encoded by fabG [WP_014708549_1].
- (R)-3-Hydroxyoctadecanoyl-[acyl-carrier protein] -> H2O + Trans-octadec-2-enoyl-[acyl-carrier protein] in the cytosol. 3-hydroxyacyl-[acyl-carrier-protein] dehydratase (n-C18:0) (EC 4.2.1.61), no gene assigned.
- H+ + NADH + Trans-octadec-2-enoyl-[acyl-carrier protein] -> NAD+ + Octadecanoyl-ACP (n-C18:0ACP) in the cytosol. Enoyl-[acyl-carrier-protein] reductase (NADH) (n-C18:0) (EC 1.3.1.9), encoded by BWX39_RS07995 [WP_028905433_1].
- H+ + NADPH + Trans-octadec-2-enoyl-[acyl-carrier protein] -> NADP+ + Octadecanoyl-ACP (n-C18:0ACP) in the cytosol. Enoyl-[acyl-carrier-protein] reductase (NADPH) (n-C18:0) (EC 1.3.1.10), encoded by BWX39_RS07995 [WP_028905433_1].
- Acyl carrier protein + ATP + Tetradecanoate (n-C14:0) -> AMP + Myristoyl-ACP (n-C14:0ACP) + Diphosphate in the cytosol. Acyl-[acyl-carrier-protein] synthetase (n-C14:0) (EC 6.2.1.20), encoded by BWX39_RS07075 [WP_028905069_1].
- Acyl carrier protein + ATP + Tetradecenoate (n-C14:1) -> AMP + Diphosphate + Cis-tetradec-7-enoyl-[acyl-carrier protein] (n-C14:1) in the cytosol. Acyl-[acyl-carrier-protein] synthetase  (n-C14:1) (EC 6.2.1.20), encoded by BWX39_RS07075 [WP_028905069_1].
- H+ + Malonyl-[acyl-carrier protein] + Cis-tetradec-7-enoyl-[acyl-carrier protein] (n-C14:1) -> 3-oxo-cis-palm-9-eoyl-[acyl-carrier protein] + Acyl carrier protein + CO2 in the cytosol. 3-oxoacyl-[acyl-carrier-protein] synthase (n-C16:1) (EC 2.3.1.41), encoded by BWX39_RS03210 [WP_028904944_1] or fabF [WP_028905567_1].
- 3-oxo-cis-palm-9-eoyl-[acyl-carrier protein] + H+ + NADPH -> (R)-3-hydroxy-cis-palm-9-eoyl-[acyl-carrier protein] + NADP+ in the cytosol. 3-oxoacyl-[acyl-carrier-protein] reductase (n-C16:1) (EC 1.1.1.100), encoded by fabG [WP_014708549_1].
- (R)-3-hydroxy-cis-palm-9-eoyl-[acyl-carrier protein] -> H2O + Trans-3-cis-9-palmitoleoyl-[acyl-carrier protein] in the cytosol. 3-hydroxyacyl-[acyl-carrier-protein] dehydratase (n-C16:1) (EC 4.2.1.61), no gene assigned.
- H+ + NADH + Trans-3-cis-9-palmitoleoyl-[acyl-carrier protein] -> Cis-hexadec-9-enoyl-[acyl-carrier protein] (n-C16:1) + NAD+ in the cytosol. Enoyl-[acyl-carrier-protein] reductase (NADH) (n-C16:1) (EC 1.3.1.9), encoded by BWX39_RS07995 [WP_028905433_1].
- H+ + Cis-hexadec-9-enoyl-[acyl-carrier protein] (n-C16:1) + Malonyl-[acyl-carrier protein] -> 3-oxo-cis-vacc-11-enoyl-[acyl-carrier protein] + Acyl carrier protein + CO2 in the cytosol. 3-oxoacyl-[acyl-carrier-protein] synthase (n-C18:1) (EC 2.3.1.179), encoded by BWX39_RS03210 [WP_028904944_1] or fabF [WP_028905567_1].
- 3-oxo-cis-vacc-11-enoyl-[acyl-carrier protein] + H+ + NADPH -> (R)-3-hydroxy-cis-vacc-11-enoyl-[acyl-carrier protein] + NADP+ in the cytosol. 3-oxoacyl-[acyl-carrier-protein] reductase (n-C18:1) (EC 1.1.1.100), encoded by fabG [WP_014708549_1].
- (R)-3-hydroxy-cis-vacc-11-enoyl-[acyl-carrier protein] -> H2O + Trans-3-cis-11-vacceoyl-[acyl-carrier protein] in the cytosol. 3-hydroxyacyl-[acyl-carrier-protein] dehydratase (n-C18:1) (EC 4.2.1.61), no gene assigned.
- H+ + NADH + Trans-3-cis-11-vacceoyl-[acyl-carrier protein] -> NAD+ + Cis-octadec-11-enoyl-[acyl-carrier protein] (n-C18:1) in the cytosol. Enoyl-[acyl-carrier-protein] reductase (NADH) (n-C18:1) (EC 1.3.1.9), encoded by BWX39_RS07995 [WP_028905433_1].
- H+ + NADPH + Trans-3-cis-11-vacceoyl-[acyl-carrier protein] -> NADP+ + Cis-octadec-11-enoyl-[acyl-carrier protein] (n-C18:1) in the cytosol. Enoyl-[acyl-carrier-protein] reductase (NADPH) (n-C18:1) (EC 1.3.1.10), encoded by BWX39_RS07995 [WP_028905433_1].
- Acyl carrier protein + ATP + Hexadecanoate (n-C16:0) -> AMP + Palmitoyl-ACP (n-C16:0ACP) + Diphosphate in the cytosol. Acyl-[acyl-carrier-protein] synthetase  (n-C16:0) (EC 6.2.1.20), encoded by BWX39_RS07075 [WP_028905069_1].
- Acyl carrier protein + ATP + Hexadecenoate (n-C16:1) -> AMP + Cis-hexadec-9-enoyl-[acyl-carrier protein] (n-C16:1) + Diphosphate in the cytosol. Acyl-[acyl-carrier-protein] synthetase  (n-C16:1), encoded by BWX39_RS07075 [WP_028905069_1].
- Acyl carrier protein + ATP + Octadecenoate (n-C18:1) -> AMP + Cis-octadec-11-enoyl-[acyl-carrier protein] (n-C18:1) + Diphosphate in the cytosol. Acyl-[acyl-carrier-protein] synthetase  (n-C18:1), encoded by BWX39_RS07075 [WP_028905069_1].
- Acyl carrier protein + ATP + Octadecanoate (n-C18:0) -> AMP + Octadecanoyl-ACP (n-C18:0ACP) + Diphosphate in the cytosol. Acyl-[acyl-carrier-protein] synthetase  (n-C18:0) (EC 6.2.1.20), encoded by BWX39_RS07075 [WP_028905069_1].
- Acyl carrier protein + ATP + Dodecanoate (n-C12:0) -> AMP + Dodecanoyl-ACP (n-C12:0ACP) + Diphosphate in the cytosol. Acyl-[acyl-carrier-protein] synthetase  (n-C12:0) (EC 6.2.1.), encoded by BWX39_RS07075 [WP_028905069_1].
- Acyl carrier protein + ATP + Decanoate (n-C10:0) -> AMP + Decanoyl-ACP (n-C10:0ACP) + Diphosphate in the cytosol. Acyl-[acyl-carrier-protein] synthetase  (n-C10:0) (EC 6.2.1.20), encoded by BWX39_RS07075 [WP_028905069_1].
- Acyl carrier protein + ATP + Octanoate (n-C8:0) -> AMP + Octanoyl-ACP (n-C8:0ACP) + Diphosphate in the cytosol. Acyl-[acyl-carrier-protein] synthetase  (n-C8:0) (EC 6.2.1.), encoded by BWX39_RS07075 [WP_028905069_1].
- H+ + NADPH + Trans-3-cis-9-palmitoleoyl-[acyl-carrier protein] -> Cis-hexadec-9-enoyl-[acyl-carrier protein] (n-C16:1) + NADP+ in the cytosol. Enoyl-[acyl-carrier-protein] reductase (NADPH) (n-C16:1) (EC 1.3.1.10), encoded by BWX39_RS07995 [WP_028905433_1].
- H+ + NADPH + Trans-Hexadec-2-enoyl-[acyl-carrier protein] -> NADP+ + Palmitoyl-ACP (n-C16:0ACP) in the cytosol. Enoyl-[acyl-carrier-protein] reductase (NADPH) (n-C16:0) (EC 1.3.1.10), encoded by BWX39_RS07995 [WP_028905433_1].
- H+ + NADPH + Trans-Tetradec-2-enoyl-[acyl-carrier protein] -> Myristoyl-ACP (n-C14:0ACP) + NADP+ in the cytosol. Enoyl-[acyl-carrier-protein] reductase (NADPH) (n-C14:0) (EC 2.3.1.86), encoded by BWX39_RS07995 [WP_028905433_1].
- H+ + NADPH + Trans-Dodec-2-enoyl-[acyl-carrier protein] -> Dodecanoyl-ACP (n-C12:0ACP) + NADP+ in the cytosol. Enoyl-[acyl-carrier-protein] reductase (NADPH) (n-C12:0) (EC 2.3.1.86), encoded by BWX39_RS07995 [WP_028905433_1].
- H+ + NADPH + Trans-Dec-2-enoyl-[acyl-carrier protein] -> Decanoyl-ACP (n-C10:0ACP) + NADP+ in the cytosol. Enoyl-[acyl-carrier-protein] reductase (NADPH) (n-C10:0) (EC 2.3.1.86), encoded by BWX39_RS07995 [WP_028905433_1].
- Trans-Dec-2-enoyl-[acyl-carrier protein] <-> Cis-dec-3-enoyl-[acyl-carrier protein] (n-C10:1) in the cytosol. Trans-2-decenoyl-ACP isomerase, no gene assigned.
- Cis-dec-3-enoyl-[acyl-carrier protein] (n-C10:1) + H+ + Malonyl-[acyl-carrier protein] -> 3-oxo-cis-dodec-5-enoyl-[acyl-carrier protein] + Acyl carrier protein + CO2 in the cytosol. 3-oxoacyl-[acyl-carrier-protein] synthase (n-C12:1) (EC 2.3.1.41), encoded by BWX39_RS03210 [WP_028904944_1] or fabF [WP_028905567_1].
- 3-oxo-cis-dodec-5-enoyl-[acyl-carrier protein] + H+ + NADPH -> (R)-3-hydroxy-cis-dodec-5-enoyl-[acyl-carrier protein] + NADP+ in the cytosol. 3-oxoacyl-[acyl-carrier-protein] reductase (n-C12:1) (EC 1.1.1.100), encoded by fabG [WP_014708549_1].
- (R)-3-hydroxy-cis-dodec-5-enoyl-[acyl-carrier protein] -> H2O + Trans-3-cis-5-dodecenoyl-[acyl-carrier protein] in the cytosol. 3-hydroxyacyl-[acyl-carrier-protein] dehydratase (n-C12:1) (EC 4.2.1.61), no gene assigned.
- H+ + NADH + Trans-3-cis-5-dodecenoyl-[acyl-carrier protein] -> Cis-dodec-5-enoyl-[acyl-carrier protein] (n-C12:1) + NAD+ in the cytosol. Enoyl-[acyl-carrier-protein] reductase (NADH) (n-C12:1) (EC 1.3.1.9), encoded by BWX39_RS07995 [WP_028905433_1].
- Cis-dodec-5-enoyl-[acyl-carrier protein] (n-C12:1) + H+ + Malonyl-[acyl-carrier protein] -> 3-oxo-cis-myristol-7-eoyl-[acyl-carrier protein] + Acyl carrier protein + CO2 in the cytosol. 3-oxoacyl-[acyl-carrier-protein] synthase (n-C14:1) (EC 2.3.1.41), encoded by BWX39_RS03210 [WP_028904944_1] or fabF [WP_028905567_1].
- 3-oxo-cis-myristol-7-eoyl-[acyl-carrier protein] + H+ + NADPH -> (R)-3-hydroxy-cis-myristol-7-eoyl-[acyl-carrier protein] + NADP+ in the cytosol. 3-oxoacyl-[acyl-carrier-protein] reductase (n-C14:1) (EC 1.1.1.100), encoded by fabG [WP_014708549_1].
- (R)-3-hydroxy-cis-myristol-7-eoyl-[acyl-carrier protein] -> H2O + Trans-3-cis-7-myristoleoyl-[acyl-carrier protein] in the cytosol. 3-hydroxyacyl-[acyl-carrier-protein] dehydratase (n-C14:1) (EC 4.2.1.61), no gene assigned.
- H+ + NADH + Trans-3-cis-7-myristoleoyl-[acyl-carrier protein] -> NAD+ + Cis-tetradec-7-enoyl-[acyl-carrier protein] (n-C14:1) in the cytosol. Enoyl-[acyl-carrier-protein] reductase (NADH) (n-C14:1) (EC 1.3.1.9), encoded by BWX39_RS07995 [WP_028905433_1].
- H+ + NADPH + Trans-3-cis-7-myristoleoyl-[acyl-carrier protein] -> NADP+ + Cis-tetradec-7-enoyl-[acyl-carrier protein] (n-C14:1) in the cytosol. Enoyl-[acyl-carrier-protein] reductase (NADPH) (n-C14:1) (EC 1.3.1.10), encoded by BWX39_RS07995 [WP_028905433_1].
- H+ + NADPH + Trans-3-cis-5-dodecenoyl-[acyl-carrier protein] -> Cis-dodec-5-enoyl-[acyl-carrier protein] (n-C12:1) + NADP+ in the cytosol. Enoyl-[acyl-carrier-protein] reductase (NADPH) (n-C12:1) (EC 1.3.1.10), encoded by BWX39_RS07995 [WP_028905433_1].
- H+ + NADPH + Trans-Oct-2-enoyl-[acyl-carrier protein] -> NADP+ + Octanoyl-ACP (n-C8:0ACP) in the cytosol. Enoyl-[acyl-carrier-protein] reductase (NADPH) (n-C8:0) (EC 2.3.1.86), encoded by BWX39_RS07995 [WP_028905433_1].
- H+ + NADPH + Trans-Hex-2-enoyl-[acyl-carrier protein] -> Hexanoyl-ACP (n-C6:0ACP) + NADP+ in the cytosol. Enoyl-[acyl-carrier-protein] reductase (NADPH) (n-C6:0) (EC 2.3.1.86), encoded by BWX39_RS07995 [WP_028905433_1].
- But-2-enoyl-[acyl-carrier protein] + H+ + NADPH -> Butyryl-ACP (n-C4:0ACP) + NADP+ in the cytosol. Enoyl-[acyl-carrier-protein] reductase (NADPH) (n-C4:0) (EC 2.3.1.86), encoded by BWX39_RS07995 [WP_028905433_1].
- 2 D-Alanine + ATP <-> ADP + D-Alanyl-D-alanine + H+ + Phosphate in the cytosol. D-alanine-D-alanine ligase (reversible) (EC 6.3.2.4), encoded by BWX39_RS01910 [WP_028906053_1].
- D-Alanyl-D-alanine + ATP + UDP-N-acetylmuramoyl-L-alanyl-D-gamma-glutamyl-meso-2,6-diaminopimelate -> ADP + H+ + Phosphate + UDP-N-acetylmuramoyl-L-alanyl-D-glutamyl-meso-2,6-diaminopimeloyl-D-alanyl-D-alanine in the cytosol. UDP-N-acetylmuramoyl-L-alanyl-D-glutamyl-meso-2,6-diaminopimeloyl-D-alanyl-D-alanine synthetase (EC 6.3.2.10), encoded by BWX39_RS01855 [WP_028906044_1].
- Undecaprenyl phosphate + UDP-N-acetylmuramoyl-L-alanyl-D-glutamyl-meso-2,6-diaminopimeloyl-D-alanyl-D-alanine -> Undecaprenyl-diphospho-N-acetylmuramoyl-L-alanyl-D-glutamyl-meso-2,6-diaminopimeloyl-D-alanyl-D-alanine + UMP in the cytosol. Phospho-N-acetylmuramoyl-pentapeptide-transferase (meso-2,6-diaminopimelate) (EC 2.7.8.13), encoded by BWX39_RS02355 [WP_028905648_1].
- UDP-N-acetyl-D-glucosamine + Undecaprenyl-diphospho-N-acetylmuramoyl-L-alanyl-D-glutamyl-meso-2,6-diaminopimeloyl-D-alanyl-D-alanine -> H+ + Undecaprenyl-diphospho-N-acetylmuramoyl-(N-acetylglucosamine)-L-ala-D-glu-meso-2,6-diaminopimeloyl-D-ala-D-ala + UDP in the cytosol. UDP-N-acetylglucosamine-N-acetylmuramyl-(pentapeptide)pyrophosphoryl-undecaprenol N-acetylglucosamine transferase (EC 2.4.1.227), encoded by murG [WP_028905650_1].
- ATP [cytosol] + CoA [cytosol] + Decanoate (n-C10:0) [periplasm] + H+ [periplasm] -> AMP [cytosol] + Decanoyl-CoA (n-C10:0CoA) [cytosol] + H+ [cytosol] + Diphosphate [cytosol]. Fatty-acid-CoA ligase (decanoate transport via vectoral Co-A coupling), encoded by BWX39_RS07075 [WP_028905069_1].
- Decanoyl-CoA (n-C10:0CoA) + H2O -> CoA + Decanoate (n-C10:0) + H+ in the cytosol. Fatty-acid-CoA thioesterase (decanoate) (EC 3.1.2.2), no gene assigned.
- ATP [cytosol] + CoA [cytosol] + Dodecanoate (n-C12:0) [periplasm] + H+ [periplasm] -> AMP [cytosol] + Dodecanoyl-CoA (n-C12:0CoA) [cytosol] + H+ [cytosol] + Diphosphate [cytosol]. Fatty-acid-CoA ligase (dodecanoate transport via vectoral Co-A coupling), encoded by BWX39_RS07075 [WP_028905069_1].
- Dodecanoyl-CoA (n-C12:0CoA) + H2O -> CoA + Dodecanoate (n-C12:0) + H+ in the cytosol. Fatty-acid-CoA thioesterase (dodecanoate) (EC 3.1.2.2), no gene assigned.
- ATP [cytosol] + CoA [cytosol] + H+ [periplasm] + Tetradecanoate (n-C14:0) [periplasm] -> AMP [cytosol] + H+ [cytosol] + Diphosphate [cytosol] + Tetradecanoyl-CoA (n-C14:0CoA) [cytosol]. Fatty-acid-CoA ligase (tetradecanoate transport via vectoral Co-A coupling), encoded by BWX39_RS07075 [WP_028905069_1].
- H2O + Tetradecanoyl-CoA (n-C14:0CoA) -> CoA + H+ + Tetradecanoate (n-C14:0) in the cytosol. Fatty-acid-CoA thioesterase (tetradecanoate) (EC 3.1.2.2), no gene assigned.
- ATP [cytosol] + CoA [cytosol] + H+ [periplasm] + Tetradecenoate (n-C14:1) [periplasm] -> AMP [cytosol] + H+ [cytosol] + Diphosphate [cytosol] + Tetradecenoyl-CoA (n-C14:1CoA) [cytosol]. Fatty-acid-CoA ligase (tetradecenoate transport via vectoral Co-A coupling), encoded by BWX39_RS07075 [WP_028905069_1].
- H2O + Tetradecenoyl-CoA (n-C14:1CoA) -> CoA + H+ + Tetradecenoate (n-C14:1) in the cytosol. Fatty-acid-CoA thioesterase (tetradecenoate), no gene assigned.
- ATP [cytosol] + CoA [cytosol] + H+ [periplasm] + Hexadecanoate (n-C16:0) [periplasm] -> AMP [cytosol] + H+ [cytosol] + Palmitoyl-CoA (n-C16:0CoA) [cytosol] + Diphosphate [cytosol]. Fatty-acid-CoA ligase (hexadecanoate transport via vectoral Co-A coupling), encoded by BWX39_RS07075 [WP_028905069_1].
- H2O + Palmitoyl-CoA (n-C16:0CoA) -> CoA + H+ + Hexadecanoate (n-C16:0) in the cytosol. Fatty-acid-CoA thioesterase (hexadecanoate) (EC 3.1.2.22), no gene assigned.
- ATP [cytosol] + CoA [cytosol] + H+ [periplasm] + Hexadecenoate (n-C16:1) [periplasm] -> AMP [cytosol] + H+ [cytosol] + Hexadecenoyl-CoA (n-C16:1CoA) [cytosol] + Diphosphate [cytosol]. Fatty-acid-CoA ligase (hexadecenoate transport via vectoral Co-A coupling), encoded by BWX39_RS07075 [WP_028905069_1].
- H2O + Hexadecenoyl-CoA (n-C16:1CoA) -> CoA + H+ + Hexadecenoate (n-C16:1) in the cytosol. Fatty-acid-CoA thioesterase (hexadecenoate), no gene assigned.
- ATP [cytosol] + CoA [cytosol] + H+ [periplasm] + Octadecanoate (n-C18:0) [periplasm] -> AMP [cytosol] + H+ [cytosol] + Diphosphate [cytosol] + Stearoyl-CoA (n-C18:0CoA) [cytosol]. Fatty-acid-CoA ligase (octadecanoate transport via vectoral Co-A coupling), encoded by BWX39_RS07075 [WP_028905069_1].
- H2O + Stearoyl-CoA (n-C18:0CoA) -> CoA + H+ + Octadecanoate (n-C18:0) in the cytosol. Fatty-acid-CoA thioesterase (octadecanoate) (EC 3.1.2.2), no gene assigned.
- ATP [cytosol] + CoA [cytosol] + H+ [periplasm] + Octadecenoate (n-C18:1) [periplasm] -> AMP [cytosol] + H+ [cytosol] + Octadecenoyl-CoA (n-C18:1CoA) [cytosol] + Diphosphate [cytosol]. Fatty-acid-CoA ligase (octadecenoate transport via vectoral Co-A coupling), encoded by BWX39_RS07075 [WP_028905069_1].
- H2O + Octadecenoyl-CoA (n-C18:1CoA) -> CoA + H+ + Octadecenoate (n-C18:1) in the cytosol. Fatty-acid-CoA thioesterase (octadecenoate), no gene assigned.
- ATP [cytosol] + CoA [cytosol] + H+ [periplasm] + Hexanoate (n-C6:0) [periplasm] -> AMP [cytosol] + H+ [cytosol] + Hexanoyl-CoA (n-C6:0CoA) [cytosol] + Diphosphate [cytosol]. Fatty-acid-CoA ligase (hexanoate transport via vectoral Co-A coupling), encoded by BWX39_RS07075 [WP_028905069_1].
- H2O + Hexanoyl-CoA (n-C6:0CoA) -> CoA + H+ + Hexanoate (n-C6:0) in the cytosol. Fatty-acid-CoA thioesterase (hexanoate), no gene assigned.
- ATP [cytosol] + CoA [cytosol] + H+ [periplasm] + Octanoate (n-C8:0) [periplasm] -> AMP [cytosol] + H+ [cytosol] + Octanoyl-CoA (n-C8:0CoA) [cytosol] + Diphosphate [cytosol]. Fatty-acid-CoA ligase (octanoate transport via vectoral Co-A coupling), encoded by BWX39_RS07075 [WP_028905069_1].
- H2O + Octanoyl-CoA (n-C8:0CoA) -> CoA + H+ + Octanoate (n-C8:0) in the cytosol. Fatty-acid-CoA thioesterase (octanoate), no gene assigned.
- Acetyl-CoA + D-Glucosamine 1-phosphate -> N-Acetyl-D-glucosamine 1-phosphate + CoA + H+ in the cytosol. Glucosamine-1-phosphate N-acetyltransferase (EC 2.3.1.157), no gene assigned.
- N-Acetyl-D-glucosamine 1-phosphate + H+ + UTP -> Diphosphate + UDP-N-acetyl-D-glucosamine in the cytosol. UDP-N-acetylglucosamine diphosphorylase (EC 2.7.7.23), no gene assigned.
- Phosphoenolpyruvate + UDP-N-acetyl-D-glucosamine -> Phosphate + UDP-N-acetyl-3-O-(1-carboxyvinyl)-D-glucosamine in the cytosol. UDP-N-acetylglucosamine 1-carboxyvinyltransferase (EC 2.5.1.7), encoded by murA [WP_028906341_1].
- H+ + NADPH + UDP-N-acetyl-3-O-(1-carboxyvinyl)-D-glucosamine -> NADP+ + UDP-N-acetylmuramate in the cytosol. UDP-N-acetylenolpyruvoylglucosamine reductase (EC 1.3.1.98), encoded by murB [WP_028905237_1].
- L-Alanine + ATP + UDP-N-acetylmuramate -> ADP + H+ + Phosphate + UDP-N-acetylmuramoyl-L-alanine in the cytosol. UDP-N-acetylmuramoyl-L-alanine synthetase (EC 6.3.2.8), encoded by murC [WP_028905651_1].
- ATP + D-Glutamate + UDP-N-acetylmuramoyl-L-alanine -> ADP + H+ + Phosphate + UDP-N-acetylmuramoyl-L-alanyl-D-glutamate in the cytosol. UDP-N-acetylmuramoyl-L-alanyl-D-glutamate synthetase (EC 6.3.2.9), encoded by murD [WP_014708971_1].
- Meso-2,6-Diaminoheptanedioate + ATP + UDP-N-acetylmuramoyl-L-alanyl-D-glutamate -> ADP + H+ + Phosphate + UDP-N-acetylmuramoyl-L-alanyl-D-gamma-glutamyl-meso-2,6-diaminopimelate in the cytosol. UDP-N-acetylmuramoyl-L-alanyl-D-glutamyl-meso-2,6-diaminopimelate synthetase (EC 6.3.2.13), encoded by BWX39_RS02360 [WP_028905647_1].
- CTP + D-Glucose 1-phosphate + H+ <-> Diphosphate + CDP-glucose in the cytosol. Alpha-D-glucose cytidylyltransferase (EC 2.7.7.33), encoded by BWX39_RS12275 [WP_028905286_1].
- CDP-glucose -> H2O + CDP-4-dehydro-6-deoxy-D-glucose in the cytosol. CDP glucose 4 6 dehydratase (EC 4.2.1.45), no gene assigned.
- H+ + NADH + CDP-4-dehydro-6-deoxy-D-glucose -> H2O + NAD+ + CDP-4-dehydro-3-6-dideoxy-D-glucose in the cytosol. CDP 4 dehydro 6 deoxyglucose reductase, no gene assigned.
- H+ + NADH + CDP-4-dehydro-3-6-dideoxy-D-glucose -> NAD+ + CDP-abequose in the cytosol. CDP abequose synthase, no gene assigned.
- CDP-abequose + Undecaprenyl diphosphate galactose-rhamnose-mannose -> CDP + H+ + Undecaprenyl diphosphate galactose-rhamnose-mannose-abequose in the cytosol. Abequosyl transferase, no gene assigned.
- Acetyl-CoA + Undecaprenyl diphosphate galactose-rhamnose-mannose-abequose -> CoA + Undecaprenyl diphosphate galactose-rhamnose-mannose-abequose-acetyl in the cytosol. O-antigen Acetyl-Transferase, no gene assigned.
- DTTP + D-Glucose 1-phosphate + H+ -> DTDPglucose + Diphosphate in the cytosol. Glucose-1-phosphate thymidylyltransferase (EC 2.7.7.24), encoded by rfbA [WP_028904782_1].
- DTDPglucose -> DTDP-4-dehydro-6-deoxy-D-glucose + H2O in the cytosol. DTDPglucose 4,6-dehydratase (EC 4.2.1.46), encoded by rfbB [WP_028904705_1].
- DTDP-4-dehydro-6-deoxy-D-glucose -> DTDP-4-dehydro-6-deoxy-L-mannose in the cytosol. DTDP-4-dehydrorhamnose 3,5-epimerase (EC 5.1.3.13), encoded by rfbC [WP_028904711_1].
- DTDP-4-dehydro-6-deoxy-L-mannose + H+ + NADPH -> DTDP-L-rhamnose + NADP+ in the cytosol. DTDP-4-dehydrorhamnose reductase (EC 1.1.1.133), encoded by rfbD [WP_028906269_1].
- DTDP-L-rhamnose + Undecaprenyl diphosphate galactose -> DTDP + H+ + Undecaprenyl diphosphate galactose-rhamnose in the cytosol. Rhamnosyl transferase, no gene assigned.
- GDP-D-mannose + Undecaprenyl diphosphate galactose-rhamnose -> GDP + H+ + Undecaprenyl diphosphate galactose-rhamnose-mannose in the cytosol. Mannosyl transferase, no gene assigned.
- D-Glucose 1-phosphate + H+ + UTP -> Diphosphate + UDPglucose in the cytosol. UTP-glucose-1-phosphate uridylyltransferase (irreversible) (EC 2.7.7.9), no gene assigned.
- H2O + 2 NAD+ + UDPglucose -> 3 H+ + 2 NADH + UDP-D-glucuronate in the cytosol. UDPglucose 6-dehydrogenase (EC 1.1.1.22), encoded by BWX39_RS07145 [WP_028905082_1].
- D-Fructose 6-phosphate + L-Glutamine -> D-Glucosamine 6-phosphate + L-Glutamate in the cytosol. Glutamine-fructose-6-phosphate transaminase (EC 2.6.1.16), encoded by glmS [WP_028905023_1].
- D-Glucosamine 1-phosphate <-> D-Glucosamine 6-phosphate in the cytosol. Phosphoglucosamine mutase (EC 5.4.2.10), no gene assigned.
- D-Glutamate <-> L-Glutamate in the cytosol. Glutamate racemase (EC 5.1.1.3), encoded by murI [WP_028905889_1].
- H2O + 1D-myo-Inositol 1-phosphate -> Myo-Inositol + Phosphate in the cytosol. Myo-inositol 1-phosphatase (EC 3.1.3.25), no gene assigned.
- H2O + Undecaprenyl diphosphate -> H+ + Phosphate + Undecaprenyl phosphate in the cytosol. Undecaprenyl-diphosphatase, encoded by BWX39_RS03800 [WP_028904854_1].
- 2 H+ + Undecaprenyl phosphate + UDPgalactose -> UMP + Undecaprenyl diphosphate galactose in the cytosol. Undecaprenol-phosphate galactosephosphotransferase, no gene assigned.
- H2O + Undecaprenyl diphosphate -> H+ + Phosphate + Undecaprenyl phosphate in the extracellular space. Undecaprenyl-diphosphatase (periplasm), encoded by BWX39_RS03800 [WP_028904854_1].
- GDP-D-mannose + H2O -> GMP + 2 H+ + D-Mannose 1-phosphate in the cytosol. GDP-mannose phyrophosphatase (EC 3.6.1.21), no gene assigned.
- GDP + H+ + D-Mannose 1-phosphate -> GDP-D-mannose + Phosphate in the cytosol. Mannose-1-phosphate guanylyltransferase (GDP) (EC 2.7.7.22), encoded by BWX39_RS06935 [WP_028905047_1] or BWX39_RS06370 [WP_028906093_1].

Genes: fabG, BWX39_RS03210, fabF, BWX39_RS07075, BWX39_RS01910, BWX39_RS07995, BWX39_RS12275, rfbA, glmS, murI, BWX39_RS06935, BWX39_RS06370, BWX39_RS02355, rfbC, rfbD, rfbB, BWX39_RS02360, murA, murG, murD, murC, murB, BWX39_RS03800, BWX39_RS07145, BWX39_RS01855

Subsystem: Cell Envelope Biosynthesis